Microbial metabolism in diverse environments - Flavobacteriaceae bacterium UJ101
KEGG pathway fbu01120
Organism: Flavobacteriaceae bacterium UJ101 (Prokaryotes > Bacteria > Bacteroidota > unclassified Flavobacteriaceae)
Projected from a reference pathway through KEGG orthologs, so not all of it need apply to this organism.
Class: Pathway map

Pentose phosphate pathway, non-oxidative phase, fructose-6P => ribose-5P (module M00007, complete in this genome):
Step 1: D-Fructose 6-phosphate + D-Glyceraldehyde 3-phosphate <=> D-Erythrose 4-phosphate + D-Xylulose 5-phosphate (R01067, EC 2.2.1.1). Catalysed by transketolase: tktA|tktB (UJ101_02523), UJ101_02526.
Step 2: D-Erythrose 4-phosphate + D-Fructose 6-phosphate <=> Sedoheptulose 7-phosphate + D-Glyceraldehyde 3-phosphate. Sedoheptulose 7-phosphate + D-Glyceraldehyde 3-phosphate <=> D-Erythrose 4-phosphate + D-Fructose 6-phosphate (R08575, EC 2.2.1.2). Catalysed by transaldolase: talA|talB (UJ101_02239).
Step 3: Sedoheptulose 7-phosphate + D-Glyceraldehyde 3-phosphate <=> D-Ribose 5-phosphate + D-Xylulose 5-phosphate (R01641, EC 2.2.1.1). Catalysed by transketolase: tktA|tktB, UJ101_02526.
Step 4: D-Xylulose 5-phosphate <=> D-Ribulose 5-phosphate. D-Ribulose 5-phosphate <=> D-Xylulose 5-phosphate (R01529, EC 5.1.3.1). Catalysed by ribulose-phosphate 3-epimerase: rpe|RPE (UJ101_00381).
Step 5: D-Ribulose 5-phosphate <=> D-Ribose 5-phosphate. D-Ribose 5-phosphate <=> D-Ribulose 5-phosphate (R01056, EC 5.3.1.6). Catalysed by ribose 5-phosphate isomerase B: rpiB (UJ101_01293).

Denitrification, nitrate => nitrogen (module M00529, complete in this genome):
Step 1: Nitrate <=> Nitrite. Nitrite + Acceptor + H2O <=> Nitrate + Reduced acceptor (R00798, EC 1.7.99.-). Catalysed by nitrate reductase (cytochrome): napA (UJ101_02459); nitrate reductase (cytochrome), electron transfer subunit: UJ101_02458.
Alternative to step 1: Nitrate => Nitrite. 2 Ferrocytochrome + Nitrate <=> 2 Ferricytochrome + Nitrite + H2O (R03071, EC 1.9.6.1). Catalysed by nitrate reductase (cytochrome): napA.
Step 2: Nitrite <=> Nitric oxide. Nitric oxide + H2O + Ferricytochrome c <=> Nitrite + Ferrocytochrome c + H+ (R00783, EC 1.7.2.1). Catalysed by nitrite reductase (NO-forming): nirK (UJ101_02130). Alternatively: Nitric oxide + H2O + Oxidized azurin <=> Nitrite + Reduced azurin + H+ (R00785, EC 1.7.2.1). Catalysed by nitrite reductase (NO-forming): nirK.
Step 3: Nitric oxide <=> Nitrous oxide. 2 Nitric oxide + 2 Ferrocytochrome c + 2 H+ <=> Nitrous oxide + 2 Ferricytochrome c + H2O (R00294, EC 1.7.2.5). Catalysed by nitric oxide reductase subunit C: UJ101_02128; nitric oxide reductase subunit B: norB (UJ101_00222), UJ101_02129.
Step 4: Nitrous oxide <=> Nitrogen. Nitrogen + 2 Ferricytochrome c + H2O <=> Nitrous oxide + 2 Ferrocytochrome c + 2 H+ (R02804, EC 1.7.2.4). Catalysed by nitrous-oxide reductase: nosZ (UJ101_02274).

Methylcitrate cycle (module M00982, complete in this genome):
Step 1: Oxaloacetate + Propanoyl-CoA <=> 2-Methylcitrate. 2-Methylcitrate + CoA <=> Propanoyl-CoA + Oxaloacetate + H2O (R00931, EC 2.3.3.5). Catalysed by 2-methylcitrate synthase: UJ101_00862.
Step 2: 2-Methylcitrate <=> 2-Methyl-trans-aconitate. Reaction R11263. No gene is listed for this step.
Step 3: 2-Methyl-trans-aconitate <=> (Z)-But-2-ene-1,2,3-tricarboxylate. Reaction R11264. No gene is listed for this step.
Alternative to steps 2-3: 2-Methylcitrate <=> (Z)-But-2-ene-1,2,3-tricarboxylate. 2-Methylcitrate <=> (Z)-But-2-ene-1,2,3-tricarboxylate + H2O (R04424, EC 4.2.1.79). Catalysed by 2-methylcitrate dehydratase: prpD (UJ101_00860).
Step 4: (Z)-But-2-ene-1,2,3-tricarboxylate <=> (2S,3R)-3-Hydroxybutane-1,2,3-tricarboxylate. (2S,3R)-3-Hydroxybutane-1,2,3-tricarboxylate <=> (Z)-But-2-ene-1,2,3-tricarboxylate + H2O (R04425, EC 4.2.1.99). Catalysed by aconitate hydratase A / 2-methylisocitrate dehydratase: ACO|acnA (UJ101_01645).
Step 5: (2S,3R)-3-Hydroxybutane-1,2,3-tricarboxylate <=> Succinate. (2S,3R)-3-Hydroxybutane-1,2,3-tricarboxylate <=> Pyruvate + Succinate (R00409, EC 4.1.3.30). Catalysed by isocitrate/methylisocitrate lyase: aceA (UJ101_00208); methylisocitrate lyase: prpB (UJ101_00861).
Step 6: Succinate <=> Fumarate. Quinone + Succinate <=> Hydroquinone + Fumarate (R02164, EC 1.3.5.1). Catalysed by succinate dehydrogenase flavoprotein subunit: sdhA|frdA (UJ101_01966); succinate dehydrogenase iron-sulfur subunit: sdhB|frdB (UJ101_01965); succinate dehydrogenase cytochrome b subunit: UJ101_01967.
Step 7: Fumarate <=> (S)-Malate. (S)-Malate <=> Fumarate + H2O (R01082, EC 4.2.1.2). Catalysed by fumarate hydratase, class II: fumC (UJ101_00608).
Step 8: (S)-Malate <=> Oxaloacetate. (S)-Malate + NAD+ <=> Oxaloacetate + NADH + H+ (R00342, EC 1.1.1.37). Catalysed by malate dehydrogenase: mdh (UJ101_00634).

Phosphate acetyltransferase-acetate kinase pathway, acetyl-CoA => acetate (module M00579, complete in this genome):
Step 1: Acetyl-CoA <=> Acetyl phosphate. Acetyl-CoA + Orthophosphate <=> CoA + Acetyl phosphate (R00230, EC 2.3.1.8). Catalysed by phosphate acetyltransferase: UJ101_02085.
Step 2: Acetyl phosphate <=> Acetate. ATP + Acetate <=> ADP + Acetyl phosphate (R00315, EC 2.7.2.1). Catalysed by acetate kinase: ackA (UJ101_02084).

Reductive pentose phosphate cycle (Calvin cycle) (module M00165, partly present):
Step 1: CO2 + D-Ribulose 1,5-bisphosphate <=> 3-Phospho-D-glycerate. Reaction R00024. No gene is listed for this step.
Step 2: 3-Phospho-D-glycerate <=> 3-Phospho-D-glyceroyl phosphate. ATP + 3-Phospho-D-glycerate <=> ADP + 3-Phospho-D-glyceroyl phosphate (R01512, EC 2.7.2.3). Catalysed by phosphoglycerate kinase: PGK|pgk (UJ101_01292).
Step 3: 3-Phospho-D-glyceroyl phosphate <=> D-Glyceraldehyde 3-phosphate. D-Glyceraldehyde 3-phosphate + Orthophosphate + NAD+ <=> 3-Phospho-D-glyceroyl phosphate + NADH + H+ (R01061, EC 1.2.1.12). Catalysed by glyceraldehyde 3-phosphate dehydrogenase (phosphorylating): GAPDH|gapA (UJ101_00191), UJ101_00764, UJ101_02255.
Step 4: D-Glyceraldehyde 3-phosphate <=> Glycerone phosphate (R01015, EC 5.3.1.1). Catalysed by triosephosphate isomerase (TIM): UJ101_01809.
Step 5: D-Glyceraldehyde 3-phosphate + Glycerone phosphate <=> D-Fructose 1,6-bisphosphate. D-Fructose 1,6-bisphosphate <=> Glycerone phosphate + D-Glyceraldehyde 3-phosphate (R01068, EC 4.1.2.13). Catalysed by fructose-bisphosphate aldolase, class II: FBA|fbaA (UJ101_00365).
Step 6: D-Fructose 1,6-bisphosphate <=> D-Fructose 6-phosphate. D-Fructose 1,6-bisphosphate + H2O <=> D-Fructose 6-phosphate + Orthophosphate (R00762, EC 3.1.3.11). Catalysed by fructose-1,6-bisphosphatase I: FBP|fbp (UJ101_01676).
Step 7: D-Fructose 6-phosphate + D-Glyceraldehyde 3-phosphate <=> D-Erythrose 4-phosphate + D-Xylulose 5-phosphate. Reaction R01067 (tktA|tktB, UJ101_02526), as in step 1 of module M00007.
Step 8: D-Erythrose 4-phosphate + Glycerone phosphate <=> Sedoheptulose 1,7-bisphosphate. Sedoheptulose 1,7-bisphosphate <=> Glycerone phosphate + D-Erythrose 4-phosphate (R01829, EC 4.1.2.13). Catalysed by fructose-bisphosphate aldolase, class II: FBA|fbaA.
Step 9: From the product of step 7: D-Erythrose 4-phosphate + D-Fructose 6-phosphate <=> Sedoheptulose 7-phosphate + D-Glyceraldehyde 3-phosphate. Reaction R08575 (talA|talB), as in step 2 of module M00007.
Step 10: From the product of step 8: Sedoheptulose 1,7-bisphosphate <=> Sedoheptulose 7-phosphate. Reaction R01845. No gene is listed for this step.
Step 11: Sedoheptulose 7-phosphate + D-Glyceraldehyde 3-phosphate <=> D-Ribose 5-phosphate + D-Xylulose 5-phosphate. Reaction R01641 (tktA|tktB, UJ101_02526), as in step 3 of module M00007.
Step 12: D-Ribose 5-phosphate <=> D-Ribulose 5-phosphate. Reaction R01056 (rpiB), as in step 5 of module M00007.
Step 13: From the product of step 11: D-Xylulose 5-phosphate <=> D-Ribulose 5-phosphate. Reaction R01529 (rpe|RPE), as in step 4 of module M00007.
Step 14: D-Ribulose 5-phosphate <=> D-Ribulose 1,5-bisphosphate. Reaction R01523. No gene is listed for this step.

Reductive citrate cycle (Arnon-Buchanan cycle) (module M00173, partly present):
Step 1: Acetyl-CoA <=> Pyruvate. Reaction R01196 or R10866. No gene is listed for this step.
Step 2: Pyruvate <=> Phosphoenolpyruvate. Reaction R00199 or R00206. No gene is listed for this step.
Step 3: Phosphoenolpyruvate <=> Oxaloacetate. Orthophosphate + Oxaloacetate <=> H2O + Phosphoenolpyruvate + CO2 (R00345, EC 4.1.1.31). Catalysed by phosphoenolpyruvate carboxylase: ppc (UJ101_01369).
Alternative to steps 2-3: Pyruvate <=> Oxaloacetate. ATP + Pyruvate + HCO3- <=> ADP + Orthophosphate + Oxaloacetate (R00344, EC 6.4.1.1). Catalysed by pyruvate carboxylase: pycA (UJ101_00183).
Step 4: Oxaloacetate <=> (S)-Malate. Reaction R00342 (mdh), as in step 8 of module M00982.
Step 5: (S)-Malate <=> Fumarate. Reaction R01082 (fumC), as in step 7 of module M00982.
Step 6: Fumarate <=> Succinate. Reaction R02164 (sdhA|frdA, sdhB|frdB, UJ101_01967), as in step 6 of module M00982.
Step 7: Succinate <=> Succinyl-CoA. ATP + Succinate + CoA <=> ADP + Orthophosphate + Succinyl-CoA (R00405, EC 6.2.1.5). Catalysed by succinyl-CoA synthetase alpha subunit: sucD (UJ101_02411); succinyl-CoA synthetase beta subunit: sucC (UJ101_01158).
Step 8: Succinyl-CoA <=> 2-Oxoglutarate. Reaction R01197. No gene is listed for this step.
Step 9: 2-Oxoglutarate <=> Isocitrate. Isocitrate + NADP+ <=> 2-Oxoglutarate + CO2 + NADPH + H+ (R00267, EC 1.1.1.42). Catalysed by isocitrate dehydrogenase: IDH1|IDH2|icd (UJ101_00568).
Step 10: Isocitrate <=> cis-Aconitate. Isocitrate <=> cis-Aconitate + H2O (R01900, EC 4.2.1.3). Catalysed by aconitate hydratase: ACO|acnA.
Step 11: cis-Aconitate <=> Citrate. Citrate <=> cis-Aconitate + H2O (R01325, EC 4.2.1.3). Catalysed by aconitate hydratase: ACO|acnA.
Step 12: Citrate <=> (3S)-Citryl-CoA. Reaction R01322. No gene is listed for this step.
Step 13: (3S)-Citryl-CoA <=> Oxaloacetate + Acetyl-CoA. Reaction R00354. No gene is listed for this step.

Pentose phosphate pathway (Pentose phosphate cycle) (module M00004, partly present):
Step 1: beta-D-Glucose 6-phosphate <=> D-Glucono-1,5-lactone 6-phosphate. Reaction R02736 or R10907. No gene is listed for this step.
Step 2: D-Glucono-1,5-lactone 6-phosphate <=> 6-Phospho-D-gluconate. Reaction R02035. No gene is listed for this step.
Step 3: 6-Phospho-D-gluconate <=> D-Ribulose 5-phosphate. Reaction R01528 or R10221. No gene is listed for this step.
Step 4: D-Ribulose 5-phosphate <=> D-Xylulose 5-phosphate. Reaction R01529 (rpe|RPE), as in step 4 of module M00007.
Step 5: From the product of step 3: D-Ribulose 5-phosphate <=> D-Ribose 5-phosphate. Reaction R01056 (rpiB), as in step 5 of module M00007.
Step 6: D-Ribose 5-phosphate + D-Xylulose 5-phosphate <=> Sedoheptulose 7-phosphate + D-Glyceraldehyde 3-phosphate. Reaction R01641 (tktA|tktB, UJ101_02526), as in step 3 of module M00007.
Step 7: Sedoheptulose 7-phosphate + D-Glyceraldehyde 3-phosphate <=> D-Erythrose 4-phosphate + D-Fructose 6-phosphate. Reaction R08575 (talA|talB), as in step 2 of module M00007.
Step 8: D-Erythrose 4-phosphate + D-Xylulose 5-phosphate <=> D-Fructose 6-phosphate + D-Glyceraldehyde 3-phosphate. Reaction R01067 (tktA|tktB, UJ101_02526), as in step 1 of module M00007.
Step 9: D-Fructose 6-phosphate <=> alpha-D-Glucose 6-phosphate. alpha-D-Glucose 6-phosphate <=> D-Fructose 6-phosphate (R13199, EC 5.3.1.9). Catalysed by glucose-6-phosphate isomerase: GPI|pgi (UJ101_01036).
Step 10: alpha-D-Glucose 6-phosphate <=> beta-D-Glucose 6-phosphate (R02739, EC 5.3.1.9). Catalysed by glucose-6-phosphate isomerase: GPI|pgi.

Assimilatory sulfate reduction, sulfate => H2S (module M00176, partly present):
Step 1: Sulfate <=> Adenylyl sulfate. ATP + Sulfate <=> Diphosphate + Adenylyl sulfate (R00529, EC 2.7.7.4). Catalysed by sulfate adenylyltransferase subunit 1: cysN (UJ101_00325); sulfate adenylyltransferase subunit 2: cysD (UJ101_00326).
Step 2: Adenylyl sulfate <=> 3'-Phosphoadenylyl sulfate. Reaction R00509. No gene is listed for this step.
Step 3: 3'-Phosphoadenylyl sulfate <=> Sulfite. Thioredoxin + 3'-Phosphoadenylyl sulfate <=> Thioredoxin disulfide + Sulfite + Adenosine 3',5'-bisphosphate (R02021, EC 1.8.4.8). Catalysed by phosphoadenosine phosphosulfate reductase: nirA (UJ101_00574).
Step 4: Sulfite <=> Hydrogen sulfide. Hydrogen sulfide + 6 Oxidized ferredoxin + 3 H2O <=> Sulfite + 6 Reduced ferredoxin + 6 H+ (R00859, EC 1.8.7.1). Catalysed by sulfite reductase (ferredoxin): sir (UJ101_00248).

Further reactions:
Acetyl-CoA <=> Malonyl-CoA. ATP + Acetyl-CoA + HCO3- <=> ADP + Orthophosphate + Malonyl-CoA (R00742, EC 6.4.1.2). Catalysed by acetyl-CoA carboxylase, biotin carboxylase subunit: accC (UJ101_01729); acetyl-CoA carboxylase carboxyl transferase subunit alpha: accA (UJ101_00524); acetyl-CoA carboxylase carboxyl transferase subunit beta: accD (UJ101_00782); acetyl-CoA carboxylase biotin carboxyl carrier protein: oadA (UJ101_01728).
(S)-3-Hydroxybutanoyl-CoA <=> Acetoacetyl-CoA. (S)-3-Hydroxybutanoyl-CoA + NAD+ <=> Acetoacetyl-CoA + NADH + H+ (R01975, EC 1.1.1.35). Catalysed by 3-hydroxyacyl-CoA dehydrogenase: fadN (UJ101_00203).
Acetoacetyl-CoA <=> Acetyl-CoA. 2 Acetyl-CoA <=> CoA + Acetoacetyl-CoA (R00238, EC 2.3.1.16, 2.3.1.9). Catalysed by acetyl-CoA C-acetyltransferase: atoB (UJ101_01360); acetyl-CoA acyltransferase: fadA|fadI (UJ101_00202).
Oxaloacetate + Acetyl-CoA <=> Citrate. Citrate + CoA <=> Acetyl-CoA + H2O + Oxaloacetate (R00351, EC 2.3.3.1, 2.3.3.5). Catalysed by citrate synthase: CS|gltA (UJ101_00039); 2-methylcitrate synthase: UJ101_00862.
Isocitrate <=> Oxalosuccinate. Isocitrate + NADP+ <=> Oxalosuccinate + NADPH + H+ (R01899, EC 1.1.1.42). Catalysed by isocitrate dehydrogenase: IDH1|IDH2|icd.
Oxalosuccinate <=> 2-Oxoglutarate. Oxalosuccinate <=> 2-Oxoglutarate + CO2 (R00268, EC 1.1.1.42). Catalysed by isocitrate dehydrogenase: IDH1|IDH2|icd.
2-Oxoglutarate <=> L-Glutamate. L-Glutamate + NADP+ + H2O <=> 2-Oxoglutarate + Ammonia + NADPH + H+ (R00248, EC 1.4.1.13, 1.4.1.4). Catalysed by glutamate dehydrogenase (NADP+): gdhA (UJ101_01538); glutamate synthase (NADPH) large chain: UJ101_02440; glutamate synthase (NADPH) small chain: gltD (UJ101_02439).
5-Oxopentanoate <=> Glutarate. 5-Oxopentanoate + NAD+ + H2O <=> Glutarate + NADH + H+ (R02401, EC 1.2.1.20). Catalysed by succinate-semialdehyde dehydrogenase / glutarate-semialdehyde dehydrogenase: astD (UJ101_00685).
Glutaryl-CoA <=> Crotonoyl-CoA. Glutaryl-CoA + Electron-transferring flavoprotein <=> Crotonoyl-CoA + Reduced electron-transferring flavoprotein + CO2 (R02488, EC 1.3.8.6). Catalysed by glutaryl-CoA dehydrogenase: GCDH|gcdH (UJ101_00708).
L-2-Aminoadipate 6-semialdehyde <=> L-2-Aminoadipate (R13037). Catalysed by L-aminoadipate-semialdehyde dehydrogenase: UJ101_00707.
Glycine <=> L-Serine. 5,10-Methylenetetrahydrofolate + Glycine + H2O <=> Tetrahydrofolate + L-Serine (R00945, EC 2.1.2.1). Catalysed by glycine hydroxymethyltransferase: glyA|SHMT (UJ101_00397).
Hydroxypyruvate <=> D-Glycerate. D-Glycerate + NAD+ <=> Hydroxypyruvate + NADH + H+ (R01388, EC 1.1.1.81). Catalysed by glyoxylate/hydroxypyruvate reductase: ghrA (UJ101_00110).
2-Phospho-D-glycerate <=> Phosphoenolpyruvate. 2-Phospho-D-glycerate <=> Phosphoenolpyruvate + H2O (R00658, EC 4.2.1.11). Catalysed by enolase 1/2/3: ENO|eno (UJ101_01586).
Phenylacetyl-CoA <=> 2-(1,2-Epoxy-1,2-dihydrophenyl)acetyl-CoA. Phenylacetyl-CoA + Oxygen + NADPH + H+ <=> 2-(1,2-Epoxy-1,2-dihydrophenyl)acetyl-CoA + H2O + NADP+ (R09838, EC 1.14.13.149). Catalysed by ring-1,2-phenylacetyl-CoA epoxidase subunit PaaE: kshB (UJ101_01625).
(3S)-3-Hydroxyadipyl-CoA <=> 3-Oxoadipyl-CoA. (3S)-3-Hydroxyadipyl-CoA + NAD+ <=> 3-Oxoadipyl-CoA + NADH + H+ (R06941, EC 1.1.1.157). Catalysed by 3-hydroxybutyryl-CoA dehydrogenase: paaH|hbd|fadB|mmgB (UJ101_02020).
3-Oxoadipyl-CoA <=> Succinyl-CoA. Succinyl-CoA + Acetyl-CoA <=> CoA + 3-Oxoadipyl-CoA (R00829, EC 2.3.1.16). Catalysed by acetyl-CoA acyltransferase: fadA|fadI.
Acetate <=> Acetyl-CoA. ATP + Acetate + CoA <=> AMP + Diphosphate + Acetyl-CoA (R00235, EC 6.2.1.1). Catalysed by acetyl-CoA synthetase: ACSS|acs (UJ101_02288).
Formate + Tetrahydrofolate <=> 10-Formyltetrahydrofolate. Tetrahydrofolate + Formate + ATP <=> ADP + Orthophosphate + 10-Formyltetrahydrofolate (R00943, EC 6.3.4.3). Catalysed by formate--tetrahydrofolate ligase: fhs (UJ101_00167).
10-Formyltetrahydrofolate <=> 5,10-Methenyltetrahydrofolate. 5,10-Methenyltetrahydrofolate + H2O <=> 10-Formyltetrahydrofolate + H+ (R01655, EC 3.5.4.9). Catalysed by methylenetetrahydrofolate dehydrogenase (NADP+) / methenyltetrahydrofolate cyclohydrolase: folD (UJ101_00787).
5,10-Methenyltetrahydrofolate <=> 5,10-Methylenetetrahydrofolate. 5,10-Methylenetetrahydrofolate + NADP+ <=> 5,10-Methenyltetrahydrofolate + NADPH (R01220, EC 1.5.1.5). Catalysed by methylenetetrahydrofolate dehydrogenase (NADP+) / methenyltetrahydrofolate cyclohydrolase: folD.
5,10-Methylenetetrahydrofolate <=> 5-Methyltetrahydrofolate. 5-Methyltetrahydrofolate + NAD+ <=> 5,10-Methylenetetrahydrofolate + NADH + H+ (R07168, EC 1.5.1.54). Catalysed by methylenetetrahydrofolate reductase (NADH): metF|MTHFR (UJ101_00791).
(2R)-3-Sulfolactate <=> 3-Sulfopyruvate. (2R)-3-Sulfolactate + NAD+ <=> 3-Sulfopyruvate + NADH + H+ (R07136, EC 1.1.1.37). Catalysed by malate dehydrogenase: mdh.
L-Aspartate <=> 4-Phospho-L-aspartate. ATP + L-Aspartate <=> ADP + 4-Phospho-L-aspartate (R00480, EC 2.7.2.4). Catalysed by aspartate kinase: lysC (UJ101_02182), UJ101_02281; bifunctional aspartokinase / homoserine dehydrogenase 1: thrA (UJ101_01686).
4-Phospho-L-aspartate <=> L-Aspartate 4-semialdehyde. L-Aspartate 4-semialdehyde + Orthophosphate + NADP+ <=> 4-Phospho-L-aspartate + NADPH + H+ (R02291, EC 1.2.1.11). Catalysed by aspartate-semialdehyde dehydrogenase: asd (UJ101_01356).
D-Fructose 6-phosphate <=> D-Fructose 1,6-bisphosphate. ATP + D-Fructose 6-phosphate <=> ADP + D-Fructose 1,6-bisphosphate (R00756, EC 2.7.1.11). Catalysed by 6-phosphofructokinase 1: pfkA|PFK (UJ101_02254).
Oxaloacetate <=> Phosphoenolpyruvate. ATP + Oxaloacetate <=> ADP + Phosphoenolpyruvate + CO2 (R00341, EC 4.1.1.49). Catalysed by phosphoenolpyruvate carboxykinase (ATP): pckA (UJ101_01104).
(S)-Malate <=> Pyruvate + CO2. (S)-Malate + NADP+ <=> Pyruvate + CO2 + NADPH + H+ (R00216, EC 1.1.1.40). Catalysed by malate dehydrogenase (oxaloacetate-decarboxylating)(NADP+): maeB (UJ101_01022).
Nitrite <=> Ammonia. Ammonia + 2 H2O + 6 Ferricytochrome c <=> Nitrite + 6 Ferrocytochrome c + 6 H+ (R05712, EC 1.7.2.2). Catalysed by nitrite reductase (cytochrome c-552): nrfA (UJ101_01399); cytochrome c nitrite reductase small subunit: UJ101_01398.
Glycolate <=> Glyoxylate. Glycolate + NADP+ <=> Glyoxylate + NADPH + H+ (R00465, EC 1.1.1.79). Catalysed by glyoxylate/hydroxypyruvate reductase: ghrA.
Fumarate + Acetoacetate <=> 4-Fumarylacetoacetate. Acetoacetate + Fumarate <=> 4-Fumarylacetoacetate + H2O (R01364, EC 3.7.1.2). Catalysed by fumarylacetoacetase: FAH|fahA (UJ101_00091).
(S)-Malate <=> Glyoxylate. (S)-Malate + CoA <=> Acetyl-CoA + H2O + Glyoxylate (R00472, EC 2.3.3.9). Catalysed by malate synthase: aceB|glcB (UJ101_00207).
Pyruvate <=> Phosphoenolpyruvate. ATP + Pyruvate <=> ADP + Phosphoenolpyruvate (R00200, EC 2.7.1.40). Catalysed by pyruvate kinase: PK|pyk (UJ101_01099).
Pyruvate <=> Acetyl-CoA. Pyruvate + CoA + NAD+ <=> Acetyl-CoA + CO2 + NADH + H+ (R00209, EC 1.2.1.104). Catalysed by pyruvate dehydrogenase E1 component subunit alpha: PDHA|pdhA (UJ101_02170); pyruvate dehydrogenase E1 component subunit beta: PDHB|pdhB (UJ101_00517); dihydrolipoyl dehydrogenase: DLD|lpd|pdhD (UJ101_00399), UJ101_02540; pyruvate dehydrogenase E2 component (dihydrolipoyllysine-residue acetyltransferase): UJ101_02169.
Succinate semialdehyde <=> Succinate. Succinate semialdehyde + NAD+ + H2O <=> Succinate + NADH + H+ (R00713, EC 1.2.1.16). Catalysed by succinate-semialdehyde dehydrogenase / glutarate-semialdehyde dehydrogenase: astD.
Succinate semialdehyde <=> Succinate. Succinate semialdehyde + NADP+ + H2O <=> Succinate + NADPH + H+ (R00714, EC 1.2.1.16, 1.2.1.79). Catalysed by succinate-semialdehyde dehydrogenase / glutarate-semialdehyde dehydrogenase: astD.
(S)-3-Hydroxybutanoyl-CoA <=> Acetoacetyl-CoA. (S)-3-Hydroxybutanoyl-CoA + NADP+ <=> Acetoacetyl-CoA + NADPH + H+ (R01976, EC 1.1.1.157). Catalysed by 3-hydroxybutyryl-CoA dehydrogenase: paaH|hbd|fadB|mmgB.
L-Glutamate <=> L-Glutamine. 2 L-Glutamate + NADP+ <=> L-Glutamine + 2-Oxoglutarate + NADPH + H+ (R00114, EC 1.4.1.13). Catalysed by glutamate synthase (NADPH) large chain: UJ101_02440; glutamate synthase (NADPH) small chain: gltD.
2-Oxoglutarate <=> Succinyl-CoA. 2-Oxoglutarate + CoA + NAD+ <=> Succinyl-CoA + CO2 + NADH + H+ (R08549, EC 1.2.1.105). Catalysed by 2-oxoglutarate dehydrogenase E1 component: OGDH|sucA (UJ101_00428); dihydrolipoyl dehydrogenase: DLD|lpd|pdhD, UJ101_02540; 2-oxoglutarate dehydrogenase E2 component (dihydrolipoamide succinyltransferase): DLST|sucB (UJ101_00427), UJ101_01869.
L-Glutamate <=> L-Glutamyl-tRNA(Glu). tRNA(Glu) + L-Glutamate + ATP <=> L-Glutamyl-tRNA(Glu) + Diphosphate + AMP (R05578, EC 6.1.1.17). Catalysed by glutamyl-tRNA synthetase: gltX (UJ101_01275).
L-Glutamyl-tRNA(Glu) <=> (S)-4-Amino-5-oxopentanoate. L-Glutamyl-tRNA(Glu) + NADPH + H+ <=> (S)-4-Amino-5-oxopentanoate + tRNA(Glu) + NADP+ (R04109, EC 1.2.1.70). Catalysed by glutamyl-tRNA reductase: hemA (UJ101_00577).
(S)-4-Amino-5-oxopentanoate <=> 5-Aminolevulinate. 5-Aminolevulinate <=> (S)-4-Amino-5-oxopentanoate (R02272, EC 5.4.3.8). Catalysed by glutamate-1-semialdehyde 2,1-aminomutase: hemL (UJ101_01866).
5-Aminolevulinate <=> Porphobilinogen. 2 5-Aminolevulinate <=> Porphobilinogen + 2 H2O (R00036, EC 4.2.1.24). Catalysed by porphobilinogen synthase: hemB|ALAD (UJ101_01988).
Porphobilinogen <=> Hydroxymethylbilane. 4 Porphobilinogen + H2O <=> Hydroxymethylbilane + 4 Ammonia (R00084, EC 2.5.1.61). Catalysed by hydroxymethylbilane synthase: hemC|HMBS (UJ101_00576).
Hydroxymethylbilane <=> Uroporphyrinogen III. Hydroxymethylbilane <=> Uroporphyrinogen III + H2O (R03165, EC 4.2.1.75). Catalysed by uroporphyrinogen-III synthase: hemD|UROS (UJ101_01606), UJ101_01671.
Uroporphyrinogen III <=> Precorrin 2. 2 S-Adenosyl-L-methionine + Uroporphyrinogen III <=> 2 S-Adenosyl-L-homocysteine + Precorrin 2 (R03194, EC 2.1.1.107). Catalysed by uroporphyrin-III C-methyltransferase: cysG (UJ101_00249).
Isocitrate <=> Glyoxylate. Isocitrate <=> Succinate + Glyoxylate (R00479, EC 4.1.3.1). Catalysed by isocitrate/methylisocitrate lyase: aceA.
3-Phospho-D-glycerate <=> 3-Phosphonooxypyruvate. 3-Phospho-D-glycerate + NAD+ <=> 3-Phosphonooxypyruvate + NADH + H+ (R01513, EC 1.1.1.95). Catalysed by D-3-phosphoglycerate dehydrogenase / 2-oxoglutarate reductase: serA|PHGDH (UJ101_00702), UJ101_01131.
D-Ribose 5-phosphate <=> 5-Phospho-alpha-D-ribose 1-diphosphate. ATP + D-Ribose 5-phosphate <=> AMP + 5-Phospho-alpha-D-ribose 1-diphosphate (R01049, EC 2.7.6.1). Catalysed by ribose-phosphate pyrophosphokinase: PRPS|prsA (UJ101_01222).
L-Serine <=> O-Acetyl-L-serine. L-Serine + Acetyl-CoA <=> O-Acetyl-L-serine + CoA (R00586, EC 2.3.1.30). Catalysed by serine O-acetyltransferase: UJ101_01799.
Hydrogen sulfide + O-Acetyl-L-serine <=> Acetate + L-Cysteine. O-Acetyl-L-serine + Hydrogen sulfide <=> L-Cysteine + Acetate (R00897, EC 2.5.1.47). Catalysed by cysteine synthase: UJ101_01798.
L-Serine <=> 5,10-Methylenetetrahydromethanopterin. L-Serine + 5,6,7,8-Tetrahydromethanopterin <=> 5,10-Methylenetetrahydromethanopterin + Glycine + H2O (R09099, EC 2.1.2.1). Catalysed by glycine hydroxymethyltransferase: glyA|SHMT.
2-Phospho-D-glycerate <=> 3-Phospho-D-glycerate (R01518, EC 5.4.2.12). Catalysed by 2,3-bisphosphoglycerate-independent phosphoglycerate mutase: gpmI (UJ101_02371).
alpha-D-Glucose 6-phosphate <=> beta-D-Fructose 6-phosphate (R02740, EC 5.3.1.9). Catalysed by glucose-6-phosphate isomerase: GPI|pgi.
Homogentisate <=> 4-Maleylacetoacetate. Homogentisate + Oxygen <=> 4-Maleylacetoacetate (R02519, EC 1.13.11.5). Catalysed by homogentisate 1,2-dioxygenase: HGD|hmgA (UJ101_00093).
Formate <=> CO2. Formate + NAD+ <=> H+ + CO2 + NADH (R00519, EC 1.17.1.9). Catalysed by formate dehydrogenase major subunit: fdoG|fdfH (UJ101_02359).
L-Aspartate 4-semialdehyde <=> (2S,4S)-4-Hydroxy-2,3,4,5-tetrahydrodipicolinate. L-Aspartate 4-semialdehyde + Pyruvate <=> (2S,4S)-4-Hydroxy-2,3,4,5-tetrahydrodipicolinate + H2O (R10147, EC 4.3.3.7). Catalysed by 4-hydroxy-tetrahydrodipicolinate synthase: dapA (UJ101_00518).
3-Hydroxypimeloyl-CoA <=> 3-Oxopimeloyl-CoA. 3-Hydroxypimeloyl-CoA + NAD+ <=> 3-Oxopimeloyl-CoA + NADH + H+ (R05305, EC 1.1.1.35). Catalysed by 3-hydroxyacyl-CoA dehydrogenase: fadN.
3-Oxopimeloyl-CoA <=> Glutaryl-CoA. 3-Oxopimeloyl-CoA + CoA <=> Glutaryl-CoA + Acetyl-CoA (R05586, EC 2.3.1.16). Catalysed by acetyl-CoA acyltransferase: fadA|fadI.
Ammonia <=> L-Glutamine. ATP + L-Glutamate + Ammonia <=> ADP + Orthophosphate + L-Glutamine (R00253, EC 6.3.1.2). Catalysed by glutamine synthetase: glnA|GLUL (UJ101_01540).
Acrylic acid <=> Acrylamide. Acrylic acid + Ammonia <=> Acrylamide + H2O (R05551, EC 3.5.1.4). Catalysed by amidase: amiE (UJ101_01462).
3'-Phosphoadenylyl sulfate <=> Adenylyl sulfate. 3'-Phosphoadenylyl sulfate + H2O <=> Adenylyl sulfate + Orthophosphate (R00508, EC 3.1.3.7). Catalysed by 3'(2'), 5'-bisphosphate nucleotidase: IMPA|suhB (UJ101_00912); bifunctional oligoribonuclease and PAP phosphatase NrnA: UJ101_02724.
Thiosulfate <=> Sulfite. Thiosulfate + Cyanide ion <=> Sulfite + Thiocyanate (R01931, EC 2.8.1.1). Catalysed by thiosulfate sulfurtransferase: UJ101_00615, UJ101_00616.
UDP-glucose <=> UDP-glucuronate. UDP-glucose + H2O + 2 NAD+ <=> UDP-glucuronate + 2 NADH + 2 H+ (R00286, EC 1.1.1.22). Catalysed by UDPglucose 6-dehydrogenase: UGDH|ugd (UJ101_00145).
O-Phospho-L-serine <=> L-Serine. O-Phospho-L-serine + H2O <=> L-Serine + Orthophosphate (R00582, EC 3.1.3.3). Catalysed by phosphoserine phosphatase: UJ101_01350.
(R)-Lactate <=> Pyruvate. (R)-Lactate + NAD+ <=> Pyruvate + NADH + H+ (R00704, EC 1.1.1.28). Catalysed by D-lactate dehydrogenase: ldhA (UJ101_02159).
D-Fructose 1-phosphate <=> Glycerone phosphate. D-Fructose 1-phosphate <=> Glycerone phosphate + D-Glyceraldehyde (R02568, EC 4.1.2.13). Catalysed by fructose-bisphosphate aldolase, class II: FBA|fbaA.
alpha-D-Glucose <=> beta-D-Glucose (R01602, EC 5.1.3.3). Catalysed by aldose 1-epimerase: galM|GALM (UJ101_00826).
Pyridoxamine <=> Pyridoxal. Pyridoxamine + H2O + Oxygen <=> Pyridoxal + Ammonia + Hydrogen peroxide (R01710, EC 1.4.3.5). Catalysed by pyridoxamine 5'-phosphate oxidase: pdxH|PNPO (UJ101_00435).
Pyridoxine <=> Pyridoxal. Pyridoxine + Oxygen <=> Pyridoxal + Hydrogen peroxide (R01711, EC 1.4.3.5). Catalysed by pyridoxamine 5'-phosphate oxidase: pdxH|PNPO.
L-Homoserine <=> O-Phospho-L-homoserine. ATP + L-Homoserine <=> ADP + O-Phospho-L-homoserine (R01771, EC 2.7.1.39). Catalysed by homoserine kinase: thrB1 (UJ101_01685).
O-Phospho-L-homoserine <=> L-Threonine. O-Phospho-L-homoserine + H2O <=> L-Threonine + Orthophosphate (R01466, EC 4.2.3.1). Catalysed by threonine synthase: thrC (UJ101_01684).
L-Threonine <=> Glycine. L-Threonine <=> Glycine + Acetaldehyde (R00751, EC 4.1.2.48). Catalysed by threonine aldolase: ltaE (UJ101_01007).
L-Homoserine <=> L-Aspartate 4-semialdehyde. L-Homoserine + NAD+ <=> L-Aspartate 4-semialdehyde + NADH + H+ (R01773, EC 1.1.1.3). Catalysed by bifunctional aspartokinase / homoserine dehydrogenase 1: thrA.
L-Homoserine <=> L-Aspartate 4-semialdehyde. L-Homoserine + NADP+ <=> L-Aspartate 4-semialdehyde + NADPH + H+ (R01775, EC 1.1.1.3). Catalysed by bifunctional aspartokinase / homoserine dehydrogenase 1: thrA.
Trimethylamine N-oxide <=> Trimethylamine. Trimethylamine + 2 Ferricytochrome c + H2O <=> Trimethylamine N-oxide + 2 Ferrocytochrome c + 2 H+ (R02560, EC 1.7.2.3). Catalysed by trimethylamine-N-oxide reductase (cytochrome c): torZ (UJ101_02472).
LL-2,6-Diaminoheptanedioate <=> meso-2,6-Diaminoheptanedioate (R02735, EC 5.1.1.7). Catalysed by diaminopimelate epimerase: dapF (UJ101_02674).
meso-2,6-Diaminoheptanedioate <=> L-Lysine. meso-2,6-Diaminoheptanedioate <=> L-Lysine + CO2 (R00451, EC 4.1.1.20). Catalysed by diaminopimelate decarboxylase: lysA (UJ101_02398).
D-Allose 6-phosphate <=> D-Allulose 6-phosphate (R09030, EC 5.3.1.6). Catalysed by ribose 5-phosphate isomerase B: rpiB.
3-Hydroxy-3-(4-methylpent-3-en-1-yl)glutaryl-CoA <=> 7-Methyl-3-oxo-6-octenoyl-CoA. 3-Hydroxy-3-(4-methylpent-3-en-1-yl)glutaryl-CoA <=> 7-Methyl-3-oxo-6-octenoyl-CoA + Acetate (R08090, EC 4.1.3.4). Catalysed by hydroxymethylglutaryl-CoA lyase: HMGCL|hmgL (UJ101_00894).
7-Methyl-3-oxo-6-octenoyl-CoA <=> 5-Methylhex-4-enoyl-CoA + Acetyl-CoA. 7-Methyl-3-oxo-6-octenoyl-CoA + CoA <=> 5-Methylhex-4-enoyl-CoA + Acetyl-CoA (R08091, EC 2.3.1.16). Catalysed by acetyl-CoA acyltransferase: fadA|fadI.
5-Methyl-3-oxo-4-hexenoyl-CoA <=> 3-Methylcrotonyl-CoA. 5-Methyl-3-oxo-4-hexenoyl-CoA + CoA <=> 3-Methylcrotonyl-CoA + Acetyl-CoA (R08095, EC 2.3.1.16). Catalysed by acetyl-CoA acyltransferase: fadA|fadI.
O-Phospho-L-serine <=> 3-Phosphonooxypyruvate. O-Phospho-L-serine + 2-Oxoglutarate <=> 3-Phosphonooxypyruvate + L-Glutamate (R04173, EC 2.6.1.52). Catalysed by phosphoserine aminotransferase: serC|PSAT1 (UJ101_00703).
2,3,4,5-Tetrahydrodipicolinate <=> (2S,4S)-4-Hydroxy-2,3,4,5-tetrahydrodipicolinate. 2,3,4,5-Tetrahydrodipicolinate + NAD+ + H2O <=> (2S,4S)-4-Hydroxy-2,3,4,5-tetrahydrodipicolinate + NADH + H+ (R04198, EC 1.17.1.8). Catalysed by 4-hydroxy-tetrahydrodipicolinate reductase: dapB (UJ101_00239).
2,3,4,5-Tetrahydrodipicolinate <=> (2S,4S)-4-Hydroxy-2,3,4,5-tetrahydrodipicolinate. 2,3,4,5-Tetrahydrodipicolinate + NADP+ + H2O <=> (2S,4S)-4-Hydroxy-2,3,4,5-tetrahydrodipicolinate + NADPH + H+ (R04199, EC 1.17.1.8). Catalysed by 4-hydroxy-tetrahydrodipicolinate reductase: dapB.
2,3,4,5-Tetrahydrodipicolinate <=> N-Succinyl-2-L-amino-6-oxoheptanedioate. Succinyl-CoA + 2,3,4,5-Tetrahydrodipicolinate + H2O <=> CoA + N-Succinyl-2-L-amino-6-oxoheptanedioate (R04365, EC 2.3.1.117). Catalysed by 2,3,4,5-tetrahydropyridine-2,6-dicarboxylate N-succinyltransferase: dapD (UJ101_00422).
N-Succinyl-LL-2,6-diaminoheptanedioate <=> N-Succinyl-2-L-amino-6-oxoheptanedioate. N-Succinyl-LL-2,6-diaminoheptanedioate + 2-Oxoglutarate <=> N-Succinyl-2-L-amino-6-oxoheptanedioate + L-Glutamate (R04475, EC 2.6.1.17). Catalysed by acetylornithine/N-succinyldiaminopimelate aminotransferase: argD (UJ101_00164), UJ101_02627.
Benzoylacetyl-CoA <=> Benzoyl-CoA. Benzoylacetyl-CoA + CoA <=> Benzoyl-CoA + Acetyl-CoA (R05506, EC 2.3.1.16). Catalysed by acetyl-CoA acyltransferase: fadA|fadI.
2-Phenylacetamide <=> Phenylacetic acid. 2-Phenylacetamide + H2O <=> Phenylacetic acid + Ammonia (R02540, EC 3.5.1.4). Catalysed by amidase: amiE.
Benzamide <=> Benzoate. Benzamide + H2O <=> Benzoate + Ammonia (R05590, EC 3.5.1.4). Catalysed by amidase: amiE.
Trinitrotoluene <=> 4-Hydroxylamino-2,6-dinitrotoluene. Trinitrotoluene + 2 NADPH + 2 H+ <=> 4-Hydroxylamino-2,6-dinitrotoluene + 2 NADP+ + H2O (R08014, EC 1.-.-.-). Catalysed by nitroreductase / dihydropteridine reductase: UJ101_01053.
Trinitrotoluene <=> 4-Hydroxylamino-2,6-dinitrotoluene. Trinitrotoluene + 2 NADH + 2 H+ <=> 4-Hydroxylamino-2,6-dinitrotoluene + 2 NAD+ + H2O (R08017, EC 1.-.-.-). Catalysed by nitroreductase / dihydropteridine reductase: UJ101_01053.
Trinitrotoluene <=> 2-Hydroxylamino-4,6-dinitrotoluene. Trinitrotoluene + 2 NADH + 2 H+ <=> 2-Hydroxylamino-4,6-dinitrotoluene + 2 NAD+ + H2O (R08042, EC 1.-.-.-). Catalysed by nitroreductase / dihydropteridine reductase: UJ101_01053.
(R)-Lactate <=> Methylglyoxal. (R)-Lactate <=> Methylglyoxal + H2O (R09796, EC 4.2.1.130). Catalysed by D-lactate dehydratase / protein deglycase: hchA (UJ101_01147).
3,24-Dioxocholest-4-en-26-oyl-CoA <=> 3-Oxochol-4-en-24-oyl-CoA. 3,24-Dioxocholest-4-en-26-oyl-CoA + CoA <=> 3-Oxochol-4-en-24-oyl-CoA + Propanoyl-CoA (R13467, EC 2.3.1.16). Catalysed by acetyl-CoA acyltransferase: fadA|fadI.
3,22-Dioxochol-4-en-24-oyl-CoA <=> 3-Oxopregnene-20-carboxyl-CoA. 3,22-Dioxochol-4-en-24-oyl-CoA + CoA <=> 3-Oxopregnene-20-carboxyl-CoA + Acetyl-CoA (R13471, EC 2.3.1.16). Catalysed by acetyl-CoA acyltransferase: fadA|fadI.
3-[(3aS,4S,5R,7aS)-5-Hydroxy-7a-methyl-1-oxooctahydro-1H-inden-4-yl]-3-oxopropanoyl-CoA <=> (3aS,4S,5R,7aS)-5-Hydroxy-7a-methyl-1-oxooctahydro-1H-indene-4-carboxyl-CoA + Acetyl-CoA. 3-[(3aS,4S,5R,7aS)-5-Hydroxy-7a-methyl-1-oxooctahydro-1H-inden-4-yl]-3-oxopropanoyl-CoA + CoA <=> (3aS,4S,5R,7aS)-5-Hydroxy-7a-methyl-1-oxooctahydro-1H-indene-4-carboxyl-CoA + Acetyl-CoA (R13479, EC 2.3.1.16). Catalysed by acetyl-CoA acyltransferase: fadA|fadI.
9-Carboxy-6-methyl-3,7-dioxononanoyl-CoA <=> 7-Carboxy-4-methyl-5-oxoheptanoyl-CoA. 9-Carboxy-6-methyl-3,7-dioxononanoyl-CoA + CoA <=> 7-Carboxy-4-methyl-5-oxoheptanoyl-CoA + Acetyl-CoA (R13483, EC 2.3.1.16). Catalysed by acetyl-CoA acyltransferase: fadA|fadI.

Modules complete in this genome:
Pentose phosphate pathway, non-oxidative phase, fructose-6P => ribose-5P (M00007)
Denitrification, nitrate => nitrogen (M00529)
Dissimilatory nitrate reduction, nitrate => ammonia (M00530)
Phosphate acetyltransferase-acetate kinase pathway, acetyl-CoA => acetate (M00579)
CAM (Crassulacean acid metabolism), dark (M00168)
Methylcitrate cycle (M00982)
